Cardiolipin Biosynthesis CL(15:0/15:0/20:1(11Z)/22:1(9Z)) (SMP0010627, PW011485)

Organism: Saccharomyces cerevisiae
Category: Metabolic

Description:
The biosynthesis of cardiolipin (CL) begins in the endoplasmic reticulum. Glycerone phosphate interacts with an NADPH resulting in the release of NADP and glycerol 3-phosphate. Glycerol 3-phosphate reacts with glycerol-3-phosphate O-acyltransferase resulting in the release of 1-acyl-sn-glycerol 3-phosphate (lysophosphatidic acid or LysoPA). The resulting compound reacts with an acyl-CoA via lysophosphatidate acyltransferase, resulting in the release of a phosphatidic acid (PA or 1,2-diacyl-sn-glycerol 3-phosphate). Phosphatidic acid is transported to the mitochondrial outer membrane. Once in, it gets transported into the mitochondrial inner membrane. The phosphatidic acid reacts with cytidine triphosphate through a phosphatidate cytidyltransferase resulting in the release of a CDP-diacylglycerol (CDP-DG). The resulting compound reacts with a glycerol 3-phosphate through a CDP-diacylglycerol-glycerol-3-phosphate 3-phosphatidyltransferase resulting in the release of cytidine monophosphate and phosphatidylglycerophosphate (PGP). PGP reacts with phosphatidylglycerophosphatase GEP4 resulting in the release of phosphatidylglycerol (PG). PG reacts with a CDP-DG through a cardiolipin synthase resulting in the release of CL and cytidine monophosphate. Cardiolipin remodelling begins with the removal of an acyl chain to form 1-monolysocardiolipin (1-MLCL) via the lipase Cld1p. This is followed by the enzyme Taz1p transferring an acyl chain from a phospholipid (e.g. phosphatidylcholine) to reform cardiolipin.

Steps:
1. Hydrogen Ion + Glycerone phosphate + NADPH => NADP + Glycerol 3-phosphate
2. (2E)-Hexadecenoyl-CoA + Glycerol 3-phosphate => Coenzyme A + 1-palmitoylglycerol 3-phosphate; enzyme: Glycerol-3-phosphate O-acyltransferase (GPT2, SCT1)
3. Palmityl-CoA + 1-palmitoylglycerol 3-phosphate => Coenzyme A + PA(15:0/15:0); enzyme: oleoyl-CoA: lysophosphatidate acyltransferase (LOA1, ALE1, TGL4, SLC1, TGL5)
4. Transport: PA(15:0/15:0) [Mitochondrial Outer Membrane] => PA(15:0/15:0) [Inner Membrane]; transporter: Ups1/Mdm35p heterodimer (UPS1, MDM35)
5. Transport: PA(15:0/15:0) [Endoplasmic Reticulum] => PA(15:0/15:0) [Mitochondrial Outer Membrane]; transporter: ERMES COMPLEX (MMM1, MDM12, MDM10, MDM34)
6. Cytidine triphosphate + Hydrogen Ion + PA(15:0/15:0) => CDP-DG(15:0/15:0) + Pyrophosphate; enzyme: Phosphatidate cytidylyltransferase (CDS1, TAM41); EC 2.7.7.41
7. CDP-DG(15:0/15:0) + Glycerol 3-phosphate => Cytidine monophosphate + PGP(15:0/15:0) + Hydrogen Ion; enzyme: CDP-diacylglycerol--glycerol-3-phosphate 3-phosphatidyltransferase (PGS1); EC 2.7.8.5
8. Water + PGP(15:0/15:0) => PG(15:0/15:0) + Phosphate; enzyme: Phosphatidylglycerophosphatase GEP4, mitochondrial (GEP4); EC 3.1.3.27
9. CDP-DG(20:1(11Z)/22:1(9Z)) + PG(15:0/15:0) => Cytidine monophosphate + CL(15:0/15:0/20:1(11Z)/22:1(9Z)) + Hydrogen Ion; enzyme: Cardiolipin synthase (CMP-forming) (CRD1); EC 2.7.8.41
10. CL(15:0/15:0/20:1(11Z)/22:1(9Z)) => CL(15:0/15:0/20:1(11Z)/22:1(9Z)) (the change is not specified)
11. CL(15:0/15:0/20:1(11Z)/22:1(9Z)) => 1-MLCL(0:0/16:0/16:0/16:0); enzyme: lipase Cldp1 (CENPK1137D_3078)
12. 1-MLCL(0:0/16:0/16:0/16:0) => 2-MLCL(16:0/16:0/16:0/0:0)
13. 2-MLCL(16:0/16:0/16:0/0:0) => 2-MLCL(16:0/16:0/16:0/0:0) (the change is not specified)
14. 2-MLCL(16:0/16:0/16:0/0:0) => CL(15:0/15:0/20:1(11Z)/22:1(9Z)); enzyme: transacylase Taz1p (CENPK1137D_1833)

Proteins:
Glycerol-3-phosphate O-acyltransferase 2 (GPT2, P36148); Glycerol-3-phosphate O-acyltransferase 1 (SCT1, P32784); acyl-CoA:lyso-phospholipid acyltransferase (ALE1, Q08548); Probable 1-acyl-sn-glycerol-3-phosphate acyltransferase (SLC1, P33333); Lipase 4 (TGL4, P36165); Lysophosphatidic acid:oleoyl-CoA acyltransferase 1 (LOA1, Q06508); Lipase 5 (TGL5, Q12043); CDP-diacylglycerol--glycerol-3-phosphate 3-phosphatidyltransferase (PGS1, P25578); Phosphatidate cytidylyltransferase, mitochondrial (TAM41, P53230); Phosphatidylglycerophosphatase GEP4, mitochondrial (GEP4, P38812); Protein UPS1, mitochondrial (UPS1, Q05776); Mitochondrial distribution and morphology protein 34 (MDM34, P53083); Phosphatidate cytidylyltransferase (CDS1, P38221); Mitochondrial distribution and morphology protein 35 (MDM35, O60200); Maintenance of mitochondrial morphology protein 1 (MMM1, P41800); Mitochondrial distribution and morphology protein 10 (MDM10, P18409); Mitochondrial distribution and morphology protein 12 (MDM12, Q92328); Cardiolipin synthase (CMP-forming) (CRD1, Q07560); lipase Cldp1 (CENPK1137D_3078, N1P9W4); transacylase Taz1p (CENPK1137D_1833, N1NWI7)

Metabolites:
(2E)-Hexadecenoyl-CoA; 1-MLCL(0:0/16:0/16:0/16:0); 1-palmitoylglycerol 3-phosphate; 2-MLCL(16:0/16:0/16:0/0:0); CDP-DG(15:0/15:0); CDP-DG(20:1(11Z)/22:1(9Z)); CL(15:0/15:0/20:1(11Z)/22:1(9Z)); Coenzyme A; Cytidine monophosphate; Cytidine triphosphate; Glycerol 3-phosphate; Glycerone phosphate; Hydrogen Ion; NADP; NADPH; PA(15:0/15:0); PG(15:0/15:0); PGP(15:0/15:0); Palmityl-CoA; Phosphate; Pyrophosphate; Water